Tyrosine metabolism in Pseudoalteromonas atlantica (strain T6c / ATCC BAA-1087)
Subsystem of Path2Models BMID000000141720, a genome-scale metabolic model of Pseudoalteromonas atlantica (strain T6c / ATCC BAA-1087). It holds 25 reactions and 27 genes.
The model assigns no subsystems; reactions are grouped by the KEGG pathway of their KEGG reaction, so a group may be only a fragment of its pathway. Arrows are two-way because the pipeline did not curate directions.

- 2 H(+) + succinate(2-) + NADPH <=> 4-oxobutanoate + H2O + NADP(+) in the intracellular. Succinate-semialdehyde:NADP+ oxidoreductase (EC 1.2.1.16, 1.2.1.79), encoded by Patl_0896 or Patl_1911.
- H(+) + H(+) + (3E)-5-oxopent-3-ene-1,2,5-tricarboxylate + NADPH <=> 5-Carboxymethyl-2-hydroxymuconic semialdehyde + H2O + NADP(+) in the intracellular. 5-carboxymethyl-2-hydroxymuconic-semialdehyde:NADP+ oxidoreductase (EC 1.1.1.312, 1.2.1.45), encoded by Patl_3884.
- 2 H(+) + NADH(2-) + (3E)-5-oxopent-3-ene-1,2,5-tricarboxylate <=> 5-Carboxymethyl-2-hydroxymuconic semialdehyde + H2O + NAD(+) in the intracellular. 5-carboxymethyl-2-hydroxymuconic-semialdehyde:NAD+ oxidoreductase (EC 1.1.1.312, 1.2.1.45, 1.2.1.60), encoded by Patl_3884.
- 2 H(+) + NADH(2-) + succinate(2-) <=> 4-oxobutanoate + H2O + NAD(+) in the intracellular. Succinate-semialdehyde:NAD+ oxidoreductase (EC 1.2.1.16, 1.2.1.24), encoded by Patl_0896 or Patl_1911.
- 3,4-dihydroxyphenylethyleneglycol + NAD(+) <=> H(+) + NADH(2-) + 3,4-dihydroxymandelaldehyde in the intracellular. 3,4-dihydroxyphenylethyleneglycol:NAD+ oxidoreductase (EC 1.1.1.1), encoded by Patl_0425 or Patl_1438 or Patl_1481 or Patl_1829.
- H(+) + H2O + dioxygen + noradrenaline <=> H(+) + NH4(+) + 3,4-dihydroxymandelaldehyde + hydrogen peroxide in the intracellular. 4-[(1R)-2-Amino-1-hydroxyethyl]-1,2-benzenediol:oxygen oxidoreductase(deaminating)(flavin-containing) (EC 1.4.3.4), encoded by Patl_1720.
- H2O + R-adrenaline + dioxygen <=> 3,4-dihydroxymandelaldehyde + hydrogen peroxide + methylammonium in the intracellular. 4-[(1R)-1-Hydroxy-2-(methylamino)ethyl]-1,2-benzenediol:oxygen oxidoreductase(deaminating)(flavin-containing) (EC 1.4.3.4), encoded by Patl_1720.
- H(+) + H(+) + NADH(2-) + 3,4-dihydroxymandelate <=> 3,4-dihydroxymandelaldehyde + H2O + NAD(+) in the intracellular. 3,4-Dihydroxymandelaldehyde:NAD+ oxidoreductase (EC 1.2.1.3, 1.2.1.5), encoded by MetaCyc_GHGT_1907_MONOMER.
- H(+) + NADH(2-) + (4-hydroxyphenyl)acetaldehyde <=> 2-(4-hydroxyphenyl)ethanol + NAD(+) in the intracellular. 4-Hydroxyphenylethanol:NAD+ oxidoreductase (EC 1.1.1.1, 1.1.1.90), encoded by Patl_3763 or Patl_3899.
- 2 H(+) + NADH(2-) + vanillylmandelate <=> 3-methoxy-4-hydroxyphenylglycolaldehyde + H2O + NAD(+) in the intracellular. 3-Methoxy-4-hydroxyphenylglycolaldehyde:NAD+ oxidoreductase (EC 1.2.1.3, 1.2.1.5), encoded by MetaCyc_GHGT_1907_MONOMER.
- H2O + dioxygen + L-Normetanephrine <=> NH4(+) + 3-methoxy-4-hydroxyphenylglycolaldehyde + hydrogen peroxide in the intracellular. L-Normetanephrine:oxygen oxidoreductase (deaminating) (copper-containing) (EC 1.4.3.4), encoded by Patl_1720.
- H(+) + H2O + dioxygen + Metanephrine <=> H(+) + 3-methoxy-4-hydroxyphenylglycolaldehyde + hydrogen peroxide + methylammonium in the intracellular. L-Metanephrine:oxygen oxidoreductase (deaminating) (flavin-containing) (EC 1.4.3.4), encoded by Patl_1720.
- H2O + dopamine + dioxygen <=> 3,4-dihydroxyphenylacetaldehyde + NH4(+) + hydrogen peroxide in the intracellular. 4-(2-Aminoethyl)-1,2-benzenediol:oxygen oxidoreductase(deaminating)(flavin-containing) (EC 1.4.3.21, 1.4.3.4, 1.4.3.6, 1.4.9.2), encoded by Patl_1720.
- 2 H(+) + NADH(2-) + (3,4-dihydroxyphenyl)acetate <=> 3,4-dihydroxyphenylacetaldehyde + H2O + NAD(+) in the intracellular. 3,4-Dihydroxyphenylacetaldehyde:NAD+ oxidoreductase (EC 1.2.1.29, 1.2.1.3, 1.2.1.5), encoded by MetaCyc_GHGT_1907_MONOMER.
- H2O + 3-methoxytyramine + dioxygen <=> NH4(+) + hydrogen peroxide + (4-hydroxy-3-methoxyphenyl)acetaldehyde in the intracellular. 3-Methoxytyramine:oxygen oxidoreductase (deaminating) (copper-containing) (EC 1.4.3.4), encoded by Patl_1720.
- H2O + dioxygen + tyramine <=> NH4(+) + hydrogen peroxide + (4-hydroxyphenyl)acetaldehyde in the intracellular. Tyramine:oxygen oxidoreductase(deaminating)(flavin-containing) (EC 1.4.3.21, 1.4.3.22, 1.4.3.4, 1.4.3.6, 1.4.9.2), encoded by Patl_1720.
- H(+) + H2O + dioxygen + L-tyrosine zwitterion <=> H(+) + NH4(+) + 3-(4-hydroxyphenyl)pyruvate + hydrogen peroxide in the intracellular. L-Tyrosine:oxygen oxidoreductase (deaminating) (EC 1.4.3.2), encoded by Patl_2882 or Patl_4016.
- CO(2) + homogentisate <=> 3-(4-hydroxyphenyl)pyruvate + dioxygen in the intracellular. 4-Hydroxyphenylpyruvate:oxygen oxidoreductase (hydroxylating,decarboxylating) (EC 1.13.11.27), encoded by Patl_1125 or Patl_2997 or MetaCyc_GHGT_1145_MONOMER or MetaCyc_GHGT_3059_MONOMER.
- 2-oxoglutarate + L-tyrosine zwitterion <=> 3-(4-hydroxyphenyl)pyruvate + L-glutamate in the intracellular. L-tyrosine:2-oxoglutarate aminotransferase (EC 2.6.1.1, 2.6.1.5, 2.6.1.57, 2.6.1.9), encoded by Patl_4016 or Patl_2882 or MetaCyc_GHGT_4097_MONOMER.
- pyruvate + L-tyrosine zwitterion <=> 3-(4-hydroxyphenyl)pyruvate + L-alanine zwitterion in the intracellular. L-tyrosine:pyruvate aminotransferase (EC 2.6.1.58), encoded by Patl_2882 or Patl_4016.
- H(+) + 4-maleylacetoacetate <=> homogentisate + dioxygen in the intracellular. Homogentisate:oxygen 1,2-oxidoreductase (decyclizing) (EC 1.13.11.5), no gene assigned.
- 3-maleylpyruvate <=> 3-fumarylpyruvate in the intracellular. 3-Maleylpyruvate cis-trans-isomerase (EC 5.2.1.2, 5.2.1.4), encoded by Patl_1448.
- (3E)-5-oxopent-3-ene-1,2,5-tricarboxylate <=> 5-Carboxy-2-oxohept-3-enedioate in the intracellular. 5-Carboxymethyl-2-hydroxymuconate delta2,delta4-2-oxo,delta3-isomerase (EC 5.3.3.10), encoded by Patl_2612.
- 4-maleylacetoacetate <=> 4-fumarylacetoacetate(2-) in the intracellular. 4-Maleylacetoacetate cis-trans-isomerase (EC 5.2.1.2), encoded by MetaCyc_GHGT_1477_MONOMER.
- H2O + 4-fumarylacetoacetate(2-) <=> H(+) + acetoacetate + fumarate(2-) in the intracellular. 4-fumarylacetoacetate fumarylhydrolase (EC 3.7.1.2), encoded by Patl_0854 or Patl_1123 or MetaCyc_GHGT_864_MONOMER or MetaCyc_GHGT_869_MONOMER or MetaCyc_GHGT_2852_MONOMER or MetaCyc_GHGT_1143_MONOMER.

Genes: Patl_1125, Patl_2997, MetaCyc_GHGT_1145_MONOMER, MetaCyc_GHGT_3059_MONOMER, Patl_0896, Patl_1911, Patl_1720, Patl_0425, Patl_1438, Patl_1481, Patl_1829, Patl_1448, Patl_4016, Patl_2882, MetaCyc_GHGT_4097_MONOMER, Patl_3884, Patl_2612, Patl_3763, Patl_3899, Patl_0854, Patl_1123, MetaCyc_GHGT_864_MONOMER, MetaCyc_GHGT_869_MONOMER, MetaCyc_GHGT_2852_MONOMER, MetaCyc_GHGT_1143_MONOMER, MetaCyc_GHGT_1907_MONOMER, MetaCyc_GHGT_1477_MONOMER